Organism: Rattus norvegicus
Category: Metabolite Pathway / Metabolic
Propagated by homology from SMP0023296

Description:
A triglyceride (TG, triacylglycerol, TAG, or triacylglyceride) is an ester derived from glycerol and three fatty acids. Triglycerides are the main constituents of body fat in humans and other animals, as well as vegetable fat. They are also present in the blood to enable the bidirectional transference of adipose fat and blood glucose from the liver, and are a major component of human skin oils (Wikipedia). De novo biosynthesis of triglycerides is also known as the phosphatidic acid pathway, and it is mainly associated with the liver and adipose tissue. All membrane-localized enzymes are coloured dark green in the image. First, dihydroxyacetone phosphate (or glycerone phosphate) from glycolysis is used by the cytosolic enzyme glycerol-3-phosphate dehydrogenase [NAD(+)] to synthesize sn-glycerol 3-phosphate. Second, the mitochondrial outer membrane enzyme glycerol-3-phosphate acyltransferase esterifies an acyl-group to the sn-1 position of sn-glycerol 3-phosphate to form 1-acyl-sn-glycerol 3-phosphate (lysophosphatidic acid or LPA). The next three steps are localized to the endoplasmic reticulum membrane. The enzyme 1-acyl-sn-glycerol-3-phosphate acyltransferase converts LPA into phosphatidic acid (1,2-diacyl-sn-glycerol 3-phosphate) by esterifying an acyl-group to the sn-2 position of the glycerol backbone. Next, magnesium-dependent phosphatidate phosphatase catalyzes the conversion of phosphatidic acid into diacylglycerol. Last, the enzyme diacylglycerol O-acyltransferase synthesizes triacylglycerol from diacylglycerol and a fatty acyl-CoA.

Reactions:
1. NADH + Dihydroxyacetone phosphate + Hydrogen Ion => NAD + Glycerol 3-phosphate; catalysed by Glycerol-3-phosphate dehydrogenase [NAD(+)], cytoplasmic (Gpd1l)
2. Meadoyl-CoA + Glycerol 3-phosphate => Coenzyme A + LPA(20:3(5Z,8Z,11Z)/0:0); catalysed by Glycerol-3-phosphate acyltransferase 2, mitochondrial (Gpat2)
3. Transport: LPA(20:3(5Z,8Z,11Z)/0:0) [Mitochondrial Outer Membrane] => LPA(20:3(5Z,8Z,11Z)/0:0) [Endoplasmic Reticulum Membrane]
4. Osbondoyl-CoA + LPA(20:3(5Z,8Z,11Z)/0:0) => Coenzyme A + PA(20:3(5Z,8Z,11Z)/22:5(4Z,7Z,10Z,13Z,16Z)); catalysed by 1-acylglycerol-3-phosphate O-acyltransferase 1
5. Water + PA(20:3(5Z,8Z,11Z)/22:5(4Z,7Z,10Z,13Z,16Z)) => DG(20:3(5Z,8Z,11Z)/22:5(4Z,7Z,10Z,13Z,16Z)/0:0) + Phosphate; catalysed by Lipin 2
6. Nervonoyl-CoA + DG(20:3(5Z,8Z,11Z)/22:5(4Z,7Z,10Z,13Z,16Z)/0:0) => Coenzyme A + TG(20:3(5Z,8Z,11Z)/22:5(4Z,7Z,10Z,13Z,16Z)/24:1(15Z)); catalysed by Diacylglycerol O-acyltransferase (Dgat1)

Linked pathways:
Glycolysis via Dihydroxyacetone phosphate

Proteins:
Glycerol-3-phosphate dehydrogenase [NAD(+)] (Gpd1l, D3ZAP9); Glycerol-3-phosphate acyltransferase 2, mitochondrial (Gpat2, D3ZI76); 1-acylglycerol-3-phosphate O-acyltransferase 1; Lipin 2; Diacylglycerol O-acyltransferase 1 (Dgat1, Q9ERM3)

Metabolites:
Coenzyme A; DG(20:3(5Z,8Z,11Z)/22:5(4Z,7Z,10Z,13Z,16Z)/0:0); Dihydroxyacetone phosphate; Glycerol 3-phosphate; Hydrogen Ion; LPA(20:3(5Z,8Z,11Z)/0:0); Meadoyl-CoA; NAD; NADH; Nervonoyl-CoA; Osbondoyl-CoA; PA(20:3(5Z,8Z,11Z)/22:5(4Z,7Z,10Z,13Z,16Z)); Phosphate; TG(20:3(5Z,8Z,11Z)/22:5(4Z,7Z,10Z,13Z,16Z)/24:1(15Z)); Water

References:
PMID 15057822, PMID 22673903

Pathway: De Novo Triacylglycerol Biosynthesis TG(20:3(5Z,8Z,11Z)/22:5(4Z,7Z,10Z,13Z,16Z)/24:1(15Z)) (SMP0091959, PW092980)